Atrazine degradation in Lactobacillus crispatus
Subsystem of Lactobacillus crispatus MV-3A-US (Tjmoutinho/Lactobacillus), a genome-scale metabolic model of Lactobacillus crispatus. It holds 4 reactions and 3 genes.
The model file names no subsystems; reactions are grouped by the subsystem or pathway that their identifiers have in BiGG, VMH, KEGG or MetaCyc, so a group may be only a fragment of its pathway.

1. rxn04779 (rxn04779_c), EC 3.5.4.-
   H2O + H+ + Cyromazine <-> NH3 + N-Cyclopropylammeline  (cytosol)
   Genes: 575597_._3_._peg_._1569

2. rxn04780 (rxn04780_c), EC 3.5.4.-
   H2O + H+ + N-Cyclopropylammeline <-> NH3 + N-Cyclopropylammelide  (cytosol)
   Genes: 575597_._3_._peg_._1569

3. rxn04781 (rxn04781_c), EC 3.5.4.-
   H2O + H+ + N-Cyclopropylammelide <-> Cyanuric acid + Cyclopropylamine  (cytosol)
   Genes: 575597_._3_._peg_._1569

4. biuret amidohydrolase (rxn03849_c), EC 3.5.1.84
   H2O + Biuret <-> NH3 + Allophanate  (cytosol)
   Genes: 575597_._3_._peg_._2046 or 575597_._3_._peg_._283